One subsystem of SRR9206371.asm1 (Gibbons-Lab/2021_microbiome_course_data), a genome-scale metabolic model of an organism or community that the file does not name: 15 reactions and 15 genes.
The model file names no subsystems; reactions are grouped by the subsystem or pathway that their identifiers have in BiGG, VMH, KEGG or MetaCyc, so a group may be only a fragment of its pathway.

1. 3-sulfino-alanine transaminase (irreversible), EC 2.6.1.1
   3-Sulfino-L-alanine + 2-Oxoglutarate + H+ <=> 3-Sulfinopyruvate + L-Glutamate  (cytosol)
   Genes: k141_26_66 or k141_56_24

2. Adenylyl-sulfate kinase, EC 2.7.1.25
   Adenosine 5'-phosphosulfate + ATP => ADP + H+ + 3'-Phosphoadenylyl sulfate  (cytosol)

3. Phosphoadenylyl-sulfate reductase (thioredoxin), EC 1.8.4.8
   3'-Phosphoadenylyl sulfate + Reduced thioredoxin => 2 H+ + Adenosine 3',5'-bisphosphate + Sulfite + Oxidized thioredoxin  (cytosol)
   Genes: k141_20_14 or k141_29_197 or k141_48_36

4. 3',5'-bisphosphate nucleotidase, EC 3.1.3.7, 3.1.3.97
   H2O + Adenosine 3',5'-bisphosphate => AMP + Phosphate  (cytosol)
   Genes: k141_25_34

5. Sulfite reductase (NADPH2), EC 1.8.1.2
   5 H+ + 3 NADPH + Sulfite => 3 H2O + Hydrogen sulfide + 3 NADP+  (cytosol)
   Genes: k141_25_28

6. Cysteine synthase, EC 2.5.1.47, 2.5.1.65
   O-Acetyl-L-serine + Hydrogen sulfide => Acetate + L-Cysteine + H+  (cytosol)
   Genes: k141_26_100 or k141_48_125

7. Cysteine Desulfhydrase, EC 4.4.1.1, 4.4.1.28, 4.4.1.8
   L-Cysteine + H2O => Hydrogen sulfide + Ammonium + Pyruvate  (cytosol)
   Genes: k141_48_125 or k141_56_24 or k141_62_355

8. Cysteine synthase, EC 2.5.1.47, 2.5.1.65
   O-Acetyl-L-serine + Hydrogen sulfide => Acetate + L-Cysteine + H+  (cytosol)
   Genes: k141_26_100

9. Cysteine transaminase, EC 2.6.1.1, 2.6.1.3
   2-Oxoglutarate + L-Cysteine => L-Glutamate + Mercaptopyruvate  (cytosol)
   Genes: k141_26_66 or k141_56_24

10. Alanyl aminopeptidase (cys-gly), EC 3.4.11.1, 3.4.11.2, 3.4.11.23, 3.4.13.-, 3.4.13.18
   Cys Gly + H2O => L-Cysteine + Glycine  (cytosol)
   Genes: k141_20_8 or k141_30_110 or k141_4_78 or k141_59_13

11. ASPA2
   3-Sulfino-L-alanine + 2-Oxoglutarate + H+ => 3-Sulfinopyruvate + L-Glutamate  (cytosol)

12. Serine O-acetyltransferase, EC 2.3.1.30
   Acetyl-CoA + L-Serine <=> O-Acetyl-L-serine + CoA  (cytosol)
   Genes: k141_29_7

13. Cysteine synthase  Thiosulfate, EC 2.5.1.47, 2.5.1.49, 4.2.99.8
   O-Acetyl-L-serine + Reduced thioredoxin + Thiosulfate => Acetate + L-Cysteine + H+ + Sulfite + Oxidized thioredoxin  (cytosol)
   Genes: k141_26_100 or k141_48_125

14. O-acetyl-L-serine sulfhydrylase, EC 2.5.1.47
   O-Acetyl-L-serine + Thiosulfate => Acetate + S-Sulfo-L-cysteine  (cytosol)
   Genes: k141_26_100

15. S-sulfo-L-cysteine sulfite lyase
   2 Reduced glutathione + S-Sulfo-L-cysteine => L-Cysteine + Oxidized glutathione + H+ + Sulfite  (cytosol)

Genes: k141_26_66, k141_56_24, k141_26_100, k141_48_125, k141_20_8, k141_30_110, k141_4_78, k141_59_13, k141_25_34, k141_62_355, k141_20_14, k141_29_197, k141_48_36, k141_29_7, k141_25_28

Subsystem: Cysteine Metabolism